# Cardiolipin Biosynthesis CL(8:0/i-14:0/i-22:0/a-25:0) (SMP0387949)

Organism: Homo sapiens
Category: Metabolite Pathway / Metabolic

## Summary
Cardiolipin (CL) is an important component of the inner mitochondrial membrane where it constitutes about 20% of the total lipid composition. It is essential for the optimal function of numerous enzymes that are involved in mitochondrial energy metabolism (Wikipedia). Cardiolipin biosynthesis occurs mainly in the mitochondria, but there also exists an alternative synthesis route for CDP-diacylglycerol that takes place in the endoplasmic reticulum. This second route may supplement this pathway. All membrane-localized enzymes are coloured dark green in the image. First, dihydroxyacetone phosphate (or glycerone phosphate) from glycolysis is used by the cytosolic enzyme glycerol-3-phosphate dehydrogenase [NAD(+)] to synthesize sn-glycerol 3-phosphate. Second, the mitochondrial outer membrane enzyme glycerol-3-phosphate acyltransferase esterifies an acyl-group to the sn-1 position of sn-glycerol 3-phosphate to form 1-acyl-sn-glycerol 3-phosphate (lysophosphatidic acid or LPA). Third, the enzyme 1-acyl-sn-glycerol-3-phosphate acyltransferase converts LPA into phosphatidic acid (PA or 1,2-diacyl-sn-glycerol 3-phosphate) by esterifying an acyl-group to the sn-2 position of the glycerol backbone. PA is then transferred to the inner mitochondrial membrane to continue cardiolipin synthesis. Fourth, magnesium-dependent phosphatidate cytidylyltransferase catalyzes the conversion of PA into CDP-diacylglycerol. Fifth, CDP-diacylglycerol--glycerol-3-phosphate 3-phosphatidyltransferase synthesizes phosphatidylglycerophosphate (PGP). Sixth, phosphatidylglycerophosphatase and protein-tyrosine phosphatase dephosphorylates PGP to form phosphatidylglycerol (PG). Last, cardiolipin synthase catalyzes the synthesis of cardiolipin by transferring a phosphatidyl group from a second CDP-diacylglycerol to PG. It requires a divalent metal cation cofactor.

## Reactions among these elements
1. Dihydroxyacetone phosphate + NADH => Glycerol 3-phosphate + NAD; catalysed by Glycerol-3-phosphate dehydrogenase [NAD(+)], cytoplasmic (GPD1)
2. Octanoyl-CoA + Glycerol 3-phosphate => Coenzyme A + LysoPA(8:0/0:0); catalysed by Glycerol-3-phosphate acyltransferase (GPAM)
3. LysoPA(8:0/0:0) + Isotetradecanoyl-CoA => Coenzyme A + PA(8:0/i-14:0); catalysed by 1-Acyl-sn-glycerol-3-phosphate acyltransferase epsilon

## Proteins
Glycerol-3-phosphate dehydrogenase [NAD(+)], cytoplasmic (GPD1, P21695); 1-Acyl-sn-glycerol-3-phosphate acyltransferase epsilon (AGPAT5, Q9NUQ2); Phosphatidate cytidylyltransferase 2 (CDS2, O95674); CDP-diacylglycerol--glycerol-3-phosphate 3-phosphatidyltransferase, mitochondrial (PGS1, Q32NB8); Phosphatidylglycerophosphatase and protein-tyrosine phosphatase 1 (PTPMT1, Q8WUK0); Cardiolipin synthase (CRLS1, Q9UJA2); Glycerol-3-phosphate acyltransferase

## Genes in the diagram
GPAM

## Metabolites
CDP-DG(i-22:0/a-25:0); Coenzyme A; Cytidine monophosphate; Cytidine triphosphate; Dihydroxyacetone phosphate; Glycerol 3-phosphate; Hydrogen Ion; Isotetradecanoyl-CoA; LysoPA(8:0/0:0); NAD; NADH; Octanoyl-CoA; PA(8:0/i-14:0); PG(16:0/16:0); Phosphate; Pyrophosphate; Water

## References
PMID 16678169, PMID 21173190, PMID 22409430, PMID 18238778, PMID 16460752, PMID 24549054, PMID 7772607, PMID 14702039, PMID 17974005